BIFIDOSHUNT2 in an organism or community that the file does not name
Subsystem of ecoli_k12-draft (kshitijtandon/fisabio-gapseq-workshop), a genome-scale metabolic model of an organism or community that the file does not name. It holds 38 reactions and 22 genes.

1. ATP:D-glucose 6-phosphotransferase, EC 2.7.1.1, 2.7.1.2
   D-Glucose + ATP → H+ + ADP + D-glucose-6-phosphate  (cytosol)
   Genes: NP_414928.2 or NP_415637.1
   KEGG R00299; MetaNetX MNXR100612

2. D-glucose-6-phosphate aldose-ketose-isomerase, EC 5.3.1.9
   D-glucose-6-phosphate ⇌ D-fructose-6-phosphate  (cytosol)
   Genes: NP_418449.1
   KEGG R00771; MetaNetX MNXR106678

3. D-Fructose 6-phosphate:D-glyceraldehyde-3-phosphate glycolaldehyde transferase, EC 2.2.1.1
   D-fructose-6-phosphate + Glyceraldehyde3-phosphate ⇌ D-Xylulose5-phosphate + D-Erythrose4-phosphate  (cytosol)
   Genes: NP_416960.1 or YP_026188.1
   KEGG R01067; MetaNetX MNXR106812

4. D-Ribulose-5-phosphate 3-epimerase, EC 5.1.3.1
   D-Ribulose5-phosphate ⇌ D-Xylulose5-phosphate  (cytosol)
   Genes: NP_417845.1
   KEGG R01529; MetaNetX MNXR104083

5. D-Xylulose 5-phosphate D-glyceraldehyde-3-phosphate-lyase (adding phosphate; acetyl-phosphate-forming), EC 4.1.2.9
   Phosphate + D-Xylulose5-phosphate → H2O + Acetylphosphate + Glyceraldehyde3-phosphate  (cytosol)
   KEGG R01621; MetaNetX MNXR107093

6. D-Glyceraldehyde-3-phosphate:NAD+ oxidoreductase(phosphorylating), EC 1.2.1.12
   Phosphate + NAD + Glyceraldehyde3-phosphate ⇌ H+ + NADH + 1,3-Bisphospho-D-glycerate  (cytosol)
   Genes: NP_416293.1 or NP_417402.1
   KEGG R01061; MetaNetX MNXR100040

7. ATP:3-phospho-D-glycerate 1-phosphotransferase, EC 2.7.2.3
   ATP + 3-Phosphoglycerate ⇌ ADP + 1,3-Bisphospho-D-glycerate  (cytosol)
   Genes: NP_417401.1
   KEGG R01512; MetaNetX MNXR102538

8. Sedoheptulose-7-phosphate:D-glyceraldehyde-3-phosphate glycolaldehyde transferase, EC 2.2.1.1
   Glyceraldehyde3-phosphate + Sedoheptulose7-phosphate ⇌ ribose-5-phosphate + D-Xylulose5-phosphate  (cytosol)
   Genes: NP_416960.1 or YP_026188.1
   MetaNetX MNXR107105

9. D-ribose-5-phosphate aldose-ketose-isomerase, EC 5.3.1.6
   ribose-5-phosphate ⇌ D-Ribulose5-phosphate  (cytosol)
   Genes: NP_417389.1
   MetaNetX MNXR106809

10. D-ribose-5-phosphate aldose-ketose-isomerase, EC 5.3.1.6
   alpha-D-Ribose 5-phosphate ⇌ D-Ribulose5-phosphate  (cytosol)
   Genes: NP_417389.1

11. sedoheptulose-7-phosphate:D-glyceraldehyde-3-phosphate glycolaldehydetransferase, EC 2.2.1.1
   ribose-5-phosphate + Aminofructose 6-phosphate ⇌ Sedoheptulose7-phosphate + Iminoerythrose 4-phosphate  (cytosol)
   Genes: NP_416960.1 or YP_026188.1
   MetaNetX MNXR110376

12. sedoheptulose-7-phosphate:D-glyceraldehyde-3-phosphate glyceronetransferase, EC 2.2.1.2
   Glyceraldehyde3-phosphate + Sedoheptulose7-phosphate ⇌ D-fructose-6-phosphate + D-Erythrose4-phosphate  (cytosol)
   Genes: NP_414549.1 or NP_416959.1
   KEGG R08575; MetaNetX MNXR112107

13. beta-D-Glucose 6-phosphate ketol-isomerase, EC 5.3.1.9
   beta-D-Glucose 6-phosphate ⇌ D-fructose-6-phosphate  (cytosol)
   Genes: NP_418449.1

14. beta-D-Fructose 6-phosphate:D-glyceraldehyde-3-phosphate glycolaldehyde transferase, EC 2.2.1.1
   Glyceraldehyde3-phosphate + 6-O-phosphonato-beta-D-fructofuranose ⇌ D-Xylulose5-phosphate + D-Erythrose4-phosphate  (cytosol)
   Genes: NP_416960.1 or YP_026188.1

15. D-xylulose-5-phosphate:thiamin diphosphate glycolaldehydetransferase, EC 2.2.1.1
   TPP + D-Xylulose5-phosphate ⇌ Glyceraldehyde3-phosphate + 2-(1,2-Dihydroxyethyl)-TPP  (cytosol)
   Genes: NP_416960.1 or YP_026188.1
   KEGG R06861; MetaNetX MNXR110598

16. Sedoheptulose-7-phosphate:D-glyceraldehyde-3-phosphate glycolaldehyde transferase, EC 2.2.1.1
   Glyceraldehyde3-phosphate + Sedoheptulose7-phosphate ⇌ D-Xylulose5-phosphate + alpha-D-Ribose 5-phosphate  (cytosol)
   Genes: NP_416960.1 or YP_026188.1

17. sedoheptulose-7-phosphate:D-glyceraldehyde-3-phosphate glycolaldehydetransferase, EC 2.2.1.1
   Aminofructose 6-phosphate + alpha-D-Ribose 5-phosphate ⇌ Sedoheptulose7-phosphate + Iminoerythrose 4-phosphate  (cytosol)
   Genes: NP_416960.1 or YP_026188.1

18. D-Sedoheptulose-7-phosphate:thiamin diphosphate glycolaldehydetransferase, EC 2.2.1.1
   TPP + Sedoheptulose7-phosphate ⇌ ribose-5-phosphate + 2-(1,2-Dihydroxyethyl)-TPP  (cytosol)
   Genes: NP_416960.1 or YP_026188.1
   MetaNetX MNXR110600

19. D-Sedoheptulose-7-phosphate:thiamin diphosphate glycolaldehydetransferase, EC 2.2.1.1
   TPP + Sedoheptulose7-phosphate ⇌ 2-(1,2-Dihydroxyethyl)-TPP + alpha-D-Ribose 5-phosphate  (cytosol)
   Genes: NP_416960.1 or YP_026188.1

20. ATP:acetate phosphotransferase, EC 2.7.2.15, 2.7.2.1
   ATP + Acetate ⇌ ADP + Acetylphosphate  (cytosol)
   Genes: NP_416799.1 or NP_416956.1 or NP_417585.2
   KEGG R00315; MetaNetX MNXR95269

21. alpha-D-Glucose 6-phosphate ketol-isomerase, EC 5.3.1.9
   D-glucose-6-phosphate ⇌ beta-D-Glucose 6-phosphate  (cytosol)
   Genes: NP_418449.1

22. 2-phospho-D-glycerate hydro-lyase (phosphoenolpyruvate-forming), EC 4.2.1.11
   2-Phospho-D-glycerate ⇌ H2O + Phosphoenolpyruvate  (cytosol)
   Genes: NP_417259.1
   KEGG R00658; MetaNetX MNXR97932

23. ATP:pyruvate 2-O-phosphotransferase, EC 2.7.1.40
   H+ + ADP + Phosphoenolpyruvate → Pyruvate + ATP  (cytosol)
   Genes: NP_416191.1 or NP_416368.1
   KEGG R00200; MetaNetX MNXR103371

24. (S)-Lactate:NAD+ oxidoreductase, EC 1.1.1.27
   NAD + L-Lactate ⇌ H+ + Pyruvate + NADH  (cytosol)
   Genes: NP_414840.1 or NP_414841.1
   KEGG R00703; MetaNetX MNXR101040

25. GTP:pyruvate 2-O-phosphotransferase, EC 2.7.1.40
   H+ + Phosphoenolpyruvate + GDP → Pyruvate + GTP  (cytosol)
   Genes: NP_416191.1 or NP_416368.1
   KEGG R00430; MetaNetX MNXR100460

26. CTP:pyruvate 2-O-phosphotransferase, EC 2.7.1.40
   H+ + Phosphoenolpyruvate + CDP → Pyruvate + CTP  (cytosol)
   Genes: NP_416191.1 or NP_416368.1
   KEGG R00572; MetaNetX MNXR103373

27. UTP:pyruvate 2-O-phosphotransferase, EC 2.7.1.40
   H+ + UDP + Phosphoenolpyruvate → Pyruvate + UTP  (cytosol)
   Genes: NP_416191.1 or NP_416368.1
   KEGG R00659; MetaNetX MNXR103372

28. ITP:pyruvate 2-O-phosphotransferase, EC 2.7.1.40
   H+ + Phosphoenolpyruvate + IDP → Pyruvate + ITP  (cytosol)
   Genes: NP_416191.1 or NP_416368.1
   KEGG R00724; MetaNetX MNXR103374

29. dATP:pyruvate 2-O-phosphotransferase, EC 2.7.1.40
   H+ + Phosphoenolpyruvate + dADP → Pyruvate + dATP  (cytosol)
   Genes: NP_416191.1 or NP_416368.1
   KEGG R01138; MetaNetX MNXR97145

30. dGTP:pyruvate 2-O-phosphotransferase, EC 2.7.1.40
   H+ + Phosphoenolpyruvate + dGDP → Pyruvate + dGTP  (cytosol)
   Genes: NP_416191.1 or NP_416368.1
   KEGG R01858; MetaNetX MNXR95613

31. NTP:pyruvate O2-phosphotransferase, EC 2.7.1.40
   H+ + Phosphoenolpyruvate + NDP → Pyruvate + NTP  (cytosol)
   Genes: NP_416191.1 or NP_416368.1
   KEGG R02320; MetaNetX MNXR107441

32. 2,3-bisphospho-D-glycerate 2-phosphohydrolase, EC 5.4.2.11, 3.1.3.13
   H2O + DPG → Phosphate + 2 H+ + 3-Phosphoglycerate  (cytosol)
   Genes: NP_415276.1

33. 2-Phospho-D-glycerate 2,3-phosphomutase, EC 5.4.2.12
   2-Phospho-D-glycerate ⇌ 3-Phosphoglycerate  (cytosol)
   Genes: NP_415276.1 or NP_418069.1
   KEGG R01518; MetaNetX MNXR102547

34. ATP:beta-D-glucose 6-phosphotransferase, EC 2.7.1.1, 2.7.1.2
   beta-D-Glucose + ATP → H+ + ADP + beta-D-Glucose 6-phosphate  (cytosol)
   Genes: NP_414928.2 or NP_415637.1
   KEGG R01600; MetaNetX MNXR107081

35. 3-Mercaptolactate:NAD+ oxidoreductase, EC 1.1.1.27
   NAD + 3-Mercaptolactate ⇌ H+ + NADH + Mercaptopyruvate  (cytosol)
   Genes: NP_414840.1 or NP_414841.1
   KEGG R03104; MetaNetX MNXR107949

36. 3-Phospho-D-erythronate hydro-lyase, EC 4.2.1.11
   3-Phospho-D-erythronate ⇌ H2O + Phosphoenol-4-deoxy-3-tetrulosonate  (cytosol)
   Genes: NP_417259.1
   KEGG R04206; MetaNetX MNXR108733

37. ATP:alpha-D-glucose 6-phosphotransferase, EC 2.7.1.1, 2.7.1.2
   ATP + ALPHA-D-GLUCOSE → H+ + ADP + 6-O-phosphonato-alpha-D-glucopyranose  (cytosol)
   Genes: NP_414928.2 or NP_415637.1

38. alpha-D-Glucose 6-phosphate ketol-isomerase, EC 5.3.1.9
   6-O-phosphonato-alpha-D-glucopyranose ⇌ 6-O-phosphonato-beta-D-fructofuranose  (cytosol)
   Genes: NP_418449.1